LLm2 (Chrats-Melkonian/mi_cheese): Membrane Metabolism
Organism: an organism or community that the file does not name
9 reactions.
The model file names no subsystems; reactions are grouped by the subsystem or pathway that their identifiers have in BiGG, VMH, KEGG or MetaCyc, so a group may be only a fragment of its pathway.

- 3 H+ + (S)-Methylmalonyl-CoA + 2 NADPH + Arachidic acid → CO2 + CoA + H2O + 2 NADP+ + Methyl behenic acid in the cytosol. FASm220, no gene assigned.
- 3 H+ + (S)-Methylmalonyl-CoA + 2 NADPH + Methyl behenic acid → CO2 + CoA + H2O + 2 NADP+ + Dimethyl lignoceric acid in the cytosol. FASm240, no gene assigned.
- 3 H+ + (S)-Methylmalonyl-CoA + 2 NADPH + Dimethyl lignoceric acid → CO2 + CoA + H2O + 2 NADP+ + Tri-methyl hexacosanoate in the cytosol. FASm260, no gene assigned.
- 3 H+ + (S)-Methylmalonyl-CoA + 2 NADPH + Tri-methyl hexacosanoate → CO2 + CoA + H2O + 2 NADP+ + Tetra-methyl octacosanoate in the cytosol. FASm280, no gene assigned.
- 2 H+ + 2 Tetra-methyl octacosanoate + Phthiocerol A → 2 H2O + Phthiocerol dimycocerosate A (Mtb) in the cytosol. PDIMAS, no gene assigned.
- 14 H+ + 2 Malonyl-CoA + 2 (S)-Methylmalonyl-CoA + 10 NADPH + Eicosanoyl-ACP (n-C20:0) → 2 CO2 + 4 CoA + 5 H2O + 10 NADP+ + Phthiocerol precursor bound ACP in the cytosol. PREPTHS, no gene assigned.
- H2O + Phthiocerol precursor bound ACP → Acyl carrier protein + H+ + Phthiocerol precursor in the cytosol. PREPHACPH, no gene assigned.
- H+ + Phthiocerol precursor → CO2 + Phthiodolone in the cytosol. PHTHDLS, no gene assigned.
- S-Adenosyl-L-methionine + NADPH + Phthiodolone → S-Adenosyl-L-homocysteine + NADP+ + Phthiocerol A in the cytosol. PHTHS, no gene assigned.